Porphyrin and chlorophyll metabolism in Ruminococcus obeum A2-162
Subsystem of Path2Models BMID000000142738, a genome-scale metabolic model of Ruminococcus obeum A2-162. It holds 30 reactions and 21 genes.
The model assigns no subsystems; reactions are grouped by the KEGG pathway of their KEGG reaction, so a group may be only a fragment of its pathway. Arrows are two-way because the pipeline did not curate directions.

1. porphobilinogen:(4-[2-carboxyethyl]-3-[carboxymethyl]pyrrol-2-yl)methyltransferase (hydrolysing), EC 2.5.1.61, 4.2.1.24, 4.3.1.8
   H2O + 4 porphobilinogen(1-) <=> 4 NH4(+) + preuroporphyrinogen(8-)  (intracellular)
   Genes: CK5_24620

2. Hydroxymethylbilane hydro-lyase(cyclizing), EC 4.2.1.75
   H2O + uroporphyrinogen III(8-) <=> preuroporphyrinogen(8-)  (intracellular)
   Genes: CK5_24630

3. 5-aminolevulinate hydro-lyase (adding 5-aminolevulinate and cyclizing; porphobilinogen-forming), EC 4.2.1.24
   H(+) + 2 H2O + porphobilinogen(1-) <=> 2 5-aminolevulinate  (intracellular)
   Genes: CK5_24640

4. (S)-4-Amino-5-oxopentanoate 4,5-aminomutase, EC 5.4.3.8
   5-aminolevulinate <=> (S)-4-amino-5-oxopentanoic acid zwitterion  (intracellular)
   Genes: CK5_24650

5. L-glutamate-semialdehyde: NADP+ oxidoreductase(L-glutamyl-tRNA(Glu)-forming), EC 1.2.1.70
   H(+) + NADPH + L-glutamyl-tRNA(Glu) <=> (S)-4-amino-5-oxopentanoic acid zwitterion + NADP(+) + tRNA(Glu)  (intracellular)
   Genes: CK5_24600

6. L-glutamate:tRNA(Glu) ligase (AMP-forming), EC 6.1.1.17, 6.1.1.24
   ATP + L-glutamate + tRNA(Glu) <=> diphosphate(3-) + AMP + L-glutamyl-tRNA(Glu)  (intracellular)
   Genes: CK5_06680

7. R05222, EC 2.7.7.62
   H(+) + GTP + adenosylcobinamide phosphate(1-) <=> diphosphate(3-) + adenosylcobinamide-GDP  (intracellular)
   Genes: CK5_30790

8. R05223, EC 2.7.8.26
   H(+) + GMP(3-) + adenosylcobalamin <=> adenosylcobinamide-GDP + alpha-ribazole  (intracellular)
   Genes: CK5_30780

9. S-Adenosyl-L-methionine:uroporphyrin-III C-methyltransferase, EC 4.99.1.4
   H(+) + 2 H(+) + siroheme <=> Fe(2+) + sirohydrochlorin  (intracellular)
   Genes: CK5_24610

10. S-Adenosyl-L-methionine:uroporphyrin-III C-methyltransferase, EC 1.3.1.76, 2.1.1.107
   H(+) + NADH(2-) + sirohydrochlorin <=> NAD(+) + dihydrosirohydrochlorin  (intracellular)
   Genes: CK5_24610

11. S-adenosyl-L-methionine:uroporphyrin-III C-methyltransferase, EC 2.1.1.107
   H(+) + 2 S-adenosyl-L-homocysteine + dihydrosirohydrochlorin <=> 2 S-adenosyl-L-methionine + uroporphyrinogen III(8-)  (intracellular)
   Genes: CK5_24630

12. S-adenosyl-L-methionine:cobalt-factor-II C20-methyltransferase, EC 2.1.1.151
   H(+) + S-adenosyl-L-homocysteine + cobalt-factor III <=> S-adenosyl-L-methionine + cobalt-sirohydrochlorin  (intracellular)
   Genes: CK5_24120

13. cobalt-precorrin-4 methyltransferase, EC 2.1.1.133
   H(+) + S-adenosyl-L-homocysteine + cobalt-precorrin 5 <=> S-adenosyl-L-methionine + cobalt-precorrin 4  (intracellular)
   Genes: CK5_23990

14. S-adenosyl-L-methionine:precorrin-4 C20-methyltransferase, EC 2.1.1.130
   H(+) + precorrin-3A(7-) + S-adenosyl-L-homocysteine <=> S-adenosyl-L-methionine + dihydrosirohydrochlorin  (intracellular)
   Genes: CK5_24120

15. S-adenosyl-L-methionine:precorrin-4 C11 methyltransferase, EC 2.1.1.133
   H(+) + precorrin-5(8-) + S-adenosyl-L-homocysteine <=> precorrin-4(8-) + S-adenosyl-L-methionine  (intracellular)
   Genes: CK5_23990

16. S-Adenosyl-L-methionine:1-precorrin-6Y C5,15-methyltransferase (C-12-decarboxylating), EC 2.1.1.132
   2 H(+) + CO(2) + precorrin-8X(7-) + 2 S-adenosyl-L-homocysteine <=> 2 S-adenosyl-L-methionine + precorrin-6B  (intracellular)
   Genes: CK5_24020

17. S-adenosyl-L-methionine:cobalt-precorrin-5B (C1)-methyltransferase, EC 2.1.1.195
   2 H(+) + S-adenosyl-L-homocysteine + cobalt-precorrin-6A <=> S-adenosyl-L-methionine + Cobalt-precorrin 5B  (intracellular)
   Genes: CK5_23980

18. cobalt-precorrin 5A acylhydrolase, EC 3.7.1.12
   H(+) + acetaldehyde + Cobalt-precorrin 5B <=> 2 H(+) + H2O + cobalt-precorrin 5  (intracellular)
   Genes: CK5_24000

19. sirohydrochlorin cobalt-lyase, EC 4.99.1.3
   H(+) + cobalt-sirohydrochlorin <=> Co(2+) + sirohydrochlorin  (intracellular)
   Genes: CK5_24160

20. Precorrin 8X 11,12-methylmutase, EC 5.4.1.2
   H(+) + precorrin-8X(7-) <=> hydrogenobyrinate  (intracellular)
   Genes: CK5_24070

21. R05224, EC 6.3.5.9
   2 H2O + 2 ATP + 2 L-glutamine zwitterion + hydrogenobyrinate <=> 2 H(+) + 2 ADP + 2 L-glutamate + 2 phosphate + hydrogenobyrinate a,c-diamide  (intracellular)
   Genes: CK5_24030

22. cobyrinate:L-glutamine amido-ligase (ADP-forming), EC 6.3.5.11
   2 H(+) + 2 ADP + 2 L-glutamate + 2 phosphate + cob(II)yrinic acid a,c diamide(4-) <=> cob(II)yrinate(6-) + 2 H2O + 2 ATP + 2 L-glutamine zwitterion  (intracellular)
   Genes: CK5_24030

23. R05814, EC 5.4.1.2
   cob(II)yrinate(6-) <=> cobalt-precorrin-8X  (intracellular)
   Genes: CK5_24070

24. R05225, EC 6.3.5.10
   4 H(+) + 4 ADP + adenosylcobyrate + 4 L-glutamate + 4 phosphate <=> adenosylcob(III)yrinate a,c-diamide + 4 H2O + 4 ATP + 4 L-glutamine zwitterion  (intracellular)
   Genes: CK5_24060

25. ATP:cob(I)yrinic acid-a,c-diamide Cobeta-adenosyltransferase, EC 2.5.1.17
   H(+) + ATP + Cob(I)yrinate a,c diamide <=> adenosylcob(III)yrinate a,c-diamide + triphosphate(4-)  (intracellular)
   Genes: CK5_15370

26. ATP:cobinamide Cobeta-adenosyltransferase, EC 2.5.1.17
   H(+) + cob(I)inamide + ATP <=> triphosphate(4-) + adenosylcobinamide  (intracellular)
   Genes: CK5_15370

27. R05221, EC 2.7.1.156
   H(+) + ADP + adenosylcobinamide phosphate(1-) <=> ATP + adenosylcobinamide  (intracellular)
   Genes: CK5_30790

28. R06558, EC 2.7.1.156
   H(+) + GTP + adenosylcobinamide <=> H(+) + GDP(2-) + adenosylcobinamide phosphate(1-)  (intracellular)
   Genes: CK5_30790

29. L-threonine-O-3-phosphate carboxy-lyase, EC 4.1.1.81
   H(+) + O-phosphonato-L-threonine(2-) <=> CO(2) + (R)-1-ammoniopropan-2-yl phosphate(1-)  (intracellular)
   Genes: CK5_14610

30. Nicotinate-nucleotide:dimethylbenzimidazole phospho-D-ribosyltransferase, EC 2.4.2.21
   H(+) + alpha-ribazole 5'-phosphate(2-) + nicotinate <=> 5,6-dimethylbenzimidazole + nicotinate beta-D-ribonucleotide  (intracellular)
   Genes: CK5_30800